Chloroalkane and chloroalkene degradation in Meiothermus ruber (strain ATCC 35948 / DSM 1279 / VKM B-1258 / 21)
Subsystem of Path2Models BMID000000140705, a genome-scale metabolic model of Meiothermus ruber (strain ATCC 35948 / DSM 1279 / VKM B-1258 / 21). It holds 5 reactions and 3 genes.
The model assigns no subsystems; reactions are grouped by the KEGG pathway of their KEGG reaction, so a group may be only a fragment of its pathway. Arrows are two-way because the pipeline did not curate directions.

1. R05237 (MNXR15975_i), EC 1.2.1.3
   H2O + trans-3-Chloroallyl aldehyde <=> 2 H(+) + 3-chloroacrylate  (intracellular)
   Genes: Mrub_1373 or Mrub_2233

2. R05238 (MNXR59811_i), EC 1.2.1.3
   H2O + cis-3-Chloroallyl aldehyde <=> 2 H(+) + cis-3-Chloroacrylic acid  (intracellular)
   Genes: Mrub_1373 or Mrub_2233

3. Chloroacetaldehyde:NAD+ oxidoreductase (MNXR16009_i), EC 1.2.1.-, 1.2.1.3
   2 H(+) + NADH(2-) + chloroacetate <=> chloroacetaldehyde + H2O + NAD(+)  (intracellular)
   Genes: Mrub_1373 or Mrub_2233

4. toluene dioxygenase (MNXR61047_i), EC 1.14.12.11
   4 H(+) + 3 Cl(-) + glyoxylate + NAD(+) <=> H(+) + NADH(2-) + trichloroethene + H2O + dioxygen  (intracellular)
   Genes: Mrub_0780

5. toluene dioxygenase (MNXR61048_i), EC 1.14.12.11
   5 H(+) + 2 formate + 3 Cl(-) + NAD(+) <=> H(+) + NADH(2-) + trichloroethene + 2 H2O + dioxygen  (intracellular)
   Genes: Mrub_0780